Exchange and demand reactions in Fusobacterium animalis
Subsystem of 76859.52 (emmamglass/PATHGENN), a genome-scale metabolic model of Fusobacterium animalis. It holds 45 reactions.

Boundary reactions, extracellular, both ways: L-Methionine; H2O; L-Leucine; Mn2+; L-Glutamate; Riboflavin; L-Proline; Phosphate; L-Cysteine; K+; L-Histidine; L-Tryptophan; BIOT; Co2+; L-Isoleucine; L-Tyrosine; Mg; PAN; Ca2+; L-Arginine; Fe2+; L-Valine; Folate; L-Lysine; Pyridoxol; Cl-; Nicotinamide; Na+; L-Alanine; L-Asparagine; L-Aspartate; L-Glutamine; Glycine; L-Phenylalanine; L-Serine; L-Threonine; D-Glucose; HYXN.
Boundary reactions, cytosol, both ways: N2; Sulfate; Citrate; 1,2-dioctadecanoyl-sn-glycerol 3-phosphate; Hydroxymethylbilane; 4-Aminobutanal.
Boundary reactions, cytosol, leaves the system: Biomass.